One subsystem of AGORA2 Parabacteroides sp D25, a genome-scale metabolic model of Parabacteroides sp D25, version 2.01: 19 reactions and 20 genes.
Reactions are grouped by the subsystem they have in other AGORA2 strains.

1. aspartate kinase, irreversible
   L-aspartate + ATP -> 4-Phospho-L-aspartate + ADP  (cytoplasm)
   Genes: HMPREF0999_RS12915 or HMPREF0999_RS09095 or HMPREF0999_RS18120

2. aspartate-semialdehyde dehydrogenase, EC 1.2.1.11
   L-Aspartate 4-semialdehyde + Nicotinamide adenine dinucleotide phosphate + hydrogenphosphate <-> 4-Phospho-L-aspartate + proton + Nicotinamide adenine dinucleotide phosphate - reduced  (cytoplasm)
   Genes: HMPREF0999_RS04240

3. Choline sulfate sulfohydrolase, EC 3.1.6.6
   Choline sulfate + Water -> Choline + proton + sulfate  (cytoplasm)
   Genes: HMPREF0999_RS16785

4. glycerate dehydrogenase, EC 1.1.1.29
   proton + 3-hydroxypyruvate + Nicotinamide adenine dinucleotide - reduced <-> D-glycerate + Nicotinamide adenine dinucleotide  (cytoplasm)
   Genes: HMPREF0999_RS06425 or HMPREF0999_RS00280

5. Glycerate dehydrogenase (NADP), EC 1.1.1.79, 1.1.1.81
   proton + 3-hydroxypyruvate + Nicotinamide adenine dinucleotide phosphate - reduced <-> D-glycerate + Nicotinamide adenine dinucleotide phosphate  (cytoplasm)
   Genes: HMPREF0999_RS00280 or HMPREF0999_RS06425

6. homoserine dehydrogenase (NADH), EC 1.1.1.3
   L-homoserine + Nicotinamide adenine dinucleotide <-> L-Aspartate 4-semialdehyde + proton + Nicotinamide adenine dinucleotide - reduced  (cytoplasm)
   Genes: HMPREF0999_RS18120

7. homoserine dehydrogenase (NADPH), EC 1.1.1.3
   L-homoserine + Nicotinamide adenine dinucleotide phosphate <-> L-Aspartate 4-semialdehyde + proton + Nicotinamide adenine dinucleotide phosphate - reduced  (cytoplasm)
   Genes: HMPREF0999_RS18120

8. 3-Phospho-D-glycerateNAD+ 2-oxidoreductase, EC 1.1.1.95
   3-Phospho-D-glycerate + Nicotinamide adenine dinucleotide <-> 3-phosphonatooxypyruvate(3-) + proton + Nicotinamide adenine dinucleotide - reduced  (cytoplasm)
   Genes: HMPREF0999_RS15190

9. Phosphoserine Transaminase, EC 2.6.1.52
   3-phosphonatooxypyruvate(3-) + L-glutamate -> 2-Oxoglutarate + O-Phospho-L-serine  (cytoplasm)
   Genes: HMPREF0999_RS15185

10. Phosphoserine Phosphatase (L-Serine), EC 3.1.3.3
   Water + O-Phospho-L-serine -> hydrogenphosphate + L-serine  (cytoplasm)
   Genes: HMPREF0999_RS11245

11. Glycine Hydroxymethyltransferase, Reversible, EC 2.1.2.1
   L-serine + 5,6,7,8-Tetrahydrofolate <-> Glycine + Water + 5,10-Methylenetetrahydrofolate  (cytoplasm)
   Genes: HMPREF0999_RS11975

12. glycine-cleavage complex, EC 1.4.4.2
   Glycine + proton + Lipoylprotein -> S-Aminomethyldihydrolipoylprotein + Carbon dioxide  (cytoplasm)
   Genes: HMPREF0999_RS15000

13. glycine cleavage complex, EC 2.1.2.10
   S-Aminomethyldihydrolipoylprotein + 5,6,7,8-Tetrahydrofolate -> Dihydrolipolprotein + 5,10-Methylenetetrahydrofolate + Ammonium  (cytoplasm)
   Genes: HMPREF0999_RS18435 and HMPREF0999_RS03975

14. glycine-cleavage complex, EC 1.8.1.4
   Dihydrolipolprotein + Nicotinamide adenine dinucleotide -> proton + Lipoylprotein + Nicotinamide adenine dinucleotide - reduced  (cytoplasm)
   Genes: HMPREF0999_RS06040 or (HMPREF0999_RS15000 and HMPREF0999_RS03975) or unknown genes and HMPREF0999_RS03975)

15. glycine C-acetyltransferase, EC 2.3.1.29
   Acetyl-CoA + Glycine <-> L-2-amino-3-oxobutanoic acid + Coenzyme A  (cytoplasm)
   Genes: HMPREF0999_RS11875

16. Threonine Synthase, EC 4.2.3.1
   Water + O-phosphonato-L-homoserine(2-) -> hydrogenphosphate + L-threonine  (cytoplasm)
   Genes: HMPREF0999_RS18110

17. Threonine aldolase
   L-threonine -> Acetaldehyde + Glycine  (cytoplasm)
   Genes: HMPREF0999_RS15865

18. L-threonine dehydrogenase, EC 1.1.1.103
   Nicotinamide adenine dinucleotide + L-threonine -> L-2-amino-3-oxobutanoic acid + proton + Nicotinamide adenine dinucleotide - reduced  (cytoplasm)
   Genes: HMPREF0999_RS11870

19. L-Threonine Deaminase, EC 4.3.1.19
   L-threonine -> 2-Oxobutanoate + Ammonium  (cytoplasm)
   Genes: HMPREF0999_RS09305

Genes: HMPREF0999_RS04240, HMPREF0999_RS12915, HMPREF0999_RS09095, HMPREF0999_RS18120, HMPREF0999_RS16785, HMPREF0999_RS15000, HMPREF0999_RS18435, HMPREF0999_RS03975, HMPREF0999_RS06040, HMPREF0999_RS11975, HMPREF0999_RS11875, HMPREF0999_RS06425, HMPREF0999_RS00280, HMPREF0999_RS15190, HMPREF0999_RS15185, HMPREF0999_RS11245, HMPREF0999_RS15865, HMPREF0999_RS11870, HMPREF0999_RS09305, HMPREF0999_RS18110

Subsystem: Glycine, serine, alanine, and threonine metabolism